A KEGG organism pathway
Organism: Staphylococcus aureus subsp. aureus 71193 (MSSA) (Prokaryotes > Bacteria > Bacilli > Staphylococcus)
Projected from a reference pathway through KEGG orthologs, so not all of it need apply to this organism.

Interactions and regulation (reference wiring, genes placed by orthology)
- Key: -> activation, -| inhibition, => induced expression, =| repressed expression, --- binding, -+- dissociation, ..> indirect effect, -/- lost interaction, ... state change.
- ST398NM01_1081 [ptsI] -> ST398NM01_1080 [ptsH] (phosphorylation)
- ST398NM01_1080 [ptsH] -> ST398NM01_1423 [crr]; ST398NM01_1778 [nagE]; the complex of ST398NM01_0254 [malX] + ST398NM01_1423 [crr]; ST398NM01_0210 [scrA]/ST398NM01_2432 [scrA]; the complex of ST398NM01_0540 [treB] + ST398NM01_1423 [crr]; the complex of ST398NM01_2250 [lacE] + ST398NM01_2251 [lacF]; ST398NM01_2213 [cmtB]/ST398NM01_2210 [mtlA]; the complex of ST398NM01_0258 [gatB] + ST398NM01_0259 [gatC] + ST398NM01_0257 [gatA]; the complex of ST398NM01_0410 [ulaA] + ST398NM01_0412 [ulaC] + ST398NM01_0411 [ulaB]; ST398NM01_0207 [ptsG]/ST398NM01_2588 [ptsG]; ST398NM01_2691 [manP] (phosphorylation)
- ST398NM01_1423 [crr] is linked to D-Glucose 6-phosphate (relation type not given)
- ST398NM01_0207 [ptsG]/ST398NM01_2588 [ptsG] is linked to D-Glucose 6-phosphate (relation type not given)
- ST398NM01_1778 [nagE] is linked to N-Acetyl-D-glucosamine 6-phosphate (relation type not given)
- The complex of ST398NM01_0254 [malX] + ST398NM01_1423 [crr] is linked to Maltose 6'-phosphate/D-Glucose 6-phosphate (relation type not given)
- ST398NM01_0210 [scrA]/ST398NM01_2432 [scrA] is linked to Sucrose 6-phosphate (relation type not given)
- ST398NM01_1423 [crr] is linked to Arbutin 6-phosphate/Salicin 6-phosphate/6-Phospho-beta-D-glucosyl-(1,4)-D-glucose (relation type not given)
- ST398NM01_1423 [crr] is linked to N-Acetylmuramic acid 6-phosphate (relation type not given)
- The complex of ST398NM01_0540 [treB] + ST398NM01_1423 [crr] is linked to alpha,alpha'-Trehalose 6-phosphate (relation type not given)
- The complex of ST398NM01_0258 [gatB] + ST398NM01_0259 [gatC] + ST398NM01_0257 [gatA] is linked to Galactitol 1-phosphate (relation type not given)
- ST398NM01_2691 [manP] -> D-Mannose 6-phosphate (phosphorylation)
- ST398NM01_2213 [cmtB]/ST398NM01_2210 [mtlA] is linked to D-Mannitol 1-phosphate (relation type not given)
- The complex of ST398NM01_2250 [lacE] + ST398NM01_2251 [lacF] is linked to Lactose 6'-phosphate (relation type not given)
- The complex of ST398NM01_0410 [ulaA] + ST398NM01_0412 [ulaC] + ST398NM01_0411 [ulaB] is linked to L-Ascorbate 6-phosphate (relation type not given)
- ST398NM01_1080 [ptsH] -> ST398NM01_0777 [fruA] (phosphorylation)
- D-Glucose is linked to ST398NM01_1423 [crr] (relation type not given)
- ST398NM01_0776 [fruK] is linked to beta-D-Fructose 1,6-bisphosphate (relation type not given)
- N-Acetyl-D-glucosamine is linked to ST398NM01_1778 [nagE] (relation type not given)
- Maltose/D-Glucose is linked to the complex of ST398NM01_0254 [malX] + ST398NM01_1423 [crr] (relation type not given)
- D-Glucose/D-Glucoside is linked to ST398NM01_0207 [ptsG]/ST398NM01_2588 [ptsG] (relation type not given)
- Sucrose is linked to ST398NM01_0210 [scrA]/ST398NM01_2432 [scrA] (relation type not given)
- Arbutin/Salicin/Cellobiose is linked to ST398NM01_1423 [crr] (relation type not given)
- alpha,alpha-Trehalose is linked to the complex of ST398NM01_0540 [treB] + ST398NM01_1423 [crr] (relation type not given)
- N-Acetylmuramate is linked to ST398NM01_1423 [crr] (relation type not given)
- Galactitol is linked to the complex of ST398NM01_0258 [gatB] + ST398NM01_0259 [gatC] + ST398NM01_0257 [gatA] (relation type not given)
- Lactose is linked to the complex of ST398NM01_2250 [lacE] + ST398NM01_2251 [lacF] (relation type not given)
- Mannitol is linked to ST398NM01_2213 [cmtB]/ST398NM01_2210 [mtlA] (relation type not given)
- D-Mannose -> ST398NM01_2691 [manP] (phosphorylation)
- Ascorbate is linked to the complex of ST398NM01_0410 [ulaA] + ST398NM01_0412 [ulaC] + ST398NM01_0411 [ulaB] (relation type not given)

Genes
- ST398NM01_1081: Phosphoenolpyruvate-protein phosphotransferase [K08483; EC 2.7.3.9]
- ST398NM01_1080: Phosphocarrier protein HPr [K02784]
- ST398NM01_0207: PTS system, glucose-specific IIABC component [K20118; EC 2.7.1.199]
- ST398NM01_2588: PTS system, glucose-specific IIABC component [K20118; EC 2.7.1.199]
- ST398NM01_1423: PTS system, glucose-specific IIA component [K02777; EC 2.7.1.-]
- ST398NM01_1778: PTS system, N-acetylglucosamine-specific IIBC component [K02804; EC 2.7.1.193]
- ST398NM01_0254: PTS system, glucose-specific IIBC component [K02791; EC 2.7.1.199, 2.7.1.208]
- ST398NM01_0210: PTS system, sucrose-specific IIBC component [K02810; EC 2.7.1.211]
- ST398NM01_2432: PTS system, sucrose-specific IIBC component [K02810; EC 2.7.1.211]
- ST398NM01_2374: PTS system, maltose and glucose-specific IIBC component [K02750; EC 2.7.1.208, 2.7.1.-]
- ST398NM01_0540: PTS system, trehalose-specific IIBC component [K02819; EC 2.7.1.201]
- ST398NM01_2691: PTS system, mannose-specific IIAB component [K25814; EC 2.7.1.191]
- ST398NM01_2213: PTS system, mannitol-specific IIA component [K02798; EC 2.7.1.197]
- ST398NM01_2210: PTS system, mannitol-specific IIBC component [K02800; EC 2.7.1.197]
- ST398NM01_2251: PTS system, lactose-specific IIA component [K02786; EC 2.7.1.207]
- ST398NM01_2250: PTS system, lactose-specific IIBC component [K02788; EC 2.7.1.207]
- ST398NM01_0257: PTS system, galactitol-specific IIA component [K02773; EC 2.7.1.200]
- ST398NM01_0258: PTS system, galactitol-specific IIB component [K02774; EC 2.7.1.200]
- ST398NM01_0259: PTS system, galactitol-specific IIC component [K02775]
- ST398NM01_0412: PTS system, mannitol-specific IIA component [K02821; EC 2.7.1.194]
- ST398NM01_0411: PTS system, IIB component [K02822; EC 2.7.1.194]
- ST398NM01_0410: SgaT [K03475]
- ST398NM01_0777: PTS system, fructose-specific IIABC component [K02770; EC 2.7.1.202]
- ST398NM01_0776: 1-phosphofructokinase [K00882; EC 2.7.1.56]

The pathway described above: Phosphotransferase system (PTS) - Staphylococcus aureus subsp. aureus 71193 (MSSA)
KEGG pathway sud02060
Class: Environmental Information Processing > Membrane transport
